Folate transport and metabolism - Arthrobacter sp. Hiyo4
KEGG pathway arty04981
Organism: Arthrobacter sp. Hiyo4 (Prokaryotes > Bacteria > Actinomycetota > Arthrobacter)
The steps and any description are KEGG's general ones. This genome's genes are matched to them by orthology.
Class: Organismal Systems > Digestive system

Genes:
- AHiyo4_37230: dihydrofolate reductase [K00287; EC 1.5.1.3]
- AHiyo4_02140: serine hydroxymethyltransferase [K00600; EC 2.1.2.1]
- AHiyo4_12980: serine hydroxymethyltransferase [K00600; EC 2.1.2.1]
- AHiyo4_40670: serine hydroxymethyltransferase 2 [K00600; EC 2.1.2.1]
- AHiyo4_37210: thymidylate synthase [K00560; EC 2.1.1.45]
- AHiyo4_45820: methionine synthase [K00548; EC 2.1.1.13]
